De Novo Triacylglycerol Biosynthesis TG(18:1(9Z)/14:0/20:3(5Z,8Z,11Z)) (SMP0154979)

Organism: Bos taurus
Category: Metabolite Pathway / Metabolic
Propagated by homology from SMP0022138

Summary:
A triglyceride (TG, triacylglycerol, TAG, or triacylglyceride) is an ester derived from glycerol and three fatty acids. Triglycerides are the main constituents of body fat in humans and other animals, as well as vegetable fat. They are also present in the blood to enable the bidirectional transference of adipose fat and blood glucose from the liver, and are a major component of human skin oils. (Wikipedia) De novo biosynthesis of triglycerides is also known as the phosphatidic acid pathway, and it is mainly associated with the liver and adipose tissue. All membrane-localized enzymes are coloured dark green in the image. First, dihydroxyacetone phosphate (or glycerone phosphate) from glycolysis is used by the cytosolic enzyme glycerol-3-phosphate dehydrogenase [NAD(+)] to synthesize sn-glycerol 3-phosphate. Second, the mitochondrial outer membrane enzyme glycerol-3-phosphate acyltransferase esterifies an acyl-group to the sn-1 position of sn-glycerol 3-phosphate to form 1-acyl-sn-glycerol 3-phosphate (lysophosphatidic acid or LPA). The next three steps are localized to the endoplasmic reticulum membrane. The enzyme 1-acyl-sn-glycerol-3-phosphate acyltransferase converts LPA into phosphatidic acid (1,2-diacyl-sn-glycerol 3-phosphate) by esterifying an acyl-group to the sn-2 position of the glycerol backbone. Next, magnesium-dependent phosphatidate phosphatase catalyzes the conversion of phosphatidic acid into diacylglycerol. Last, the enzyme diacylglycerol O-acyltransferase synthesizes triacylglycerol from diacylglycerol and a fatty acyl-CoA.

Proteins:
Glycerol-3-phosphate dehydrogenase [NAD(+)], cytoplasmic (GPD1, Q5EA88)

Metabolites:
Coenzyme A; DG(18:1(9Z)/14:0/0:0); Dihydroxyacetone phosphate; Glycerol 3-phosphate; Hydrogen Ion; LysoPA(18:1(9Z)/0:0); Meadoyl-CoA; NAD; NADH; Oleoyl-CoA; PA(18:1(9Z)/14:0); Phosphate; Tetradecanoyl-CoA ; TG(18:1(9Z)/14:0/20:3(5Z,8Z,11Z)); Water

Reactions among these elements:
1. Dihydroxyacetone phosphate + NADH => Glycerol 3-phosphate + NAD; catalysed by Glycerol-3-phosphate dehydrogenase [NAD(+)], cytoplasmic (GPD1)
2. Oleoyl-CoA + Glycerol 3-phosphate => Coenzyme A + LysoPA(18:1(9Z)/0:0); catalysed by Glycerol-3-phosphate acyltransferase (GNPAT), glycerol-3-phosphate acyltransferase
3. LysoPA(18:1(9Z)/0:0) + Tetradecanoyl-CoA  => Coenzyme A + PA(18:1(9Z)/14:0); catalysed by 1-Acyl-sn-glycerol-3-phosphate acyltransferase
4. PA(18:1(9Z)/14:0) + Water => DG(18:1(9Z)/14:0/0:0) + Phosphate; catalysed by Phosphatidate phosphatase
5. DG(18:1(9Z)/14:0/0:0) + Meadoyl-CoA => TG(18:1(9Z)/14:0/20:3(5Z,8Z,11Z)) + Coenzyme A; catalysed by Diacylglycerol O-acyltransferase

References:
PMID 16305752, PMID 16276094, PMID 11860120, PMID 19393038, PMID 11827942, PMID 12077321